# Fructose and mannose metabolism - Lawsonia intracellularis PHE/MN1-00
KEGG pathway lip00051
Organism: Lawsonia intracellularis PHE/MN1-00 (Prokaryotes > Bacteria > Thermodesulfobacteriota > Lawsonia)
Derived from the reference map by orthology, which does not show that the pathway is active here.
Class: Metabolism > Carbohydrate metabolism

GDP-Man biosynthesis, Fru-6P => GDP-Man (module M01000, complete in this genome)
(1) D-Fructose 6-phosphate <=> D-Mannose 6-phosphate. D-Mannose 6-phosphate <=> D-Fructose 6-phosphate (R00772, EC 5.3.1.8). Catalysed by mannose-1-phosphate guanylyltransferase / mannose-6-phosphate isomerase: xanB (LI0984).
(2) D-Mannose 6-phosphate <=> D-Mannose 1-phosphate (R01818, EC 5.4.2.8). Catalysed by phosphomannomutase / phosphoglucomutase: LI0674.
(3) D-Mannose 1-phosphate => GDP-mannose. GTP + D-Mannose 1-phosphate <=> Diphosphate + GDP-mannose (R00885, EC 2.7.7.13). Catalysed by mannose-1-phosphate guanylyltransferase / mannose-6-phosphate isomerase: xanB.

GDP-L-Fuc biosynthesis, GDP-Man => GDP-L-Fuc (module M01016, complete in this genome)
(1) GDP-mannose => GDP-4-dehydro-6-deoxy-D-mannose. GDP-mannose <=> GDP-4-dehydro-6-deoxy-D-mannose + H2O (R00888, EC 4.2.1.47). Catalysed by GDPmannose 4,6-dehydratase: gmd (LIC082).
(2) GDP-4-dehydro-6-deoxy-D-mannose => GDP-L-fucose. GDP-L-fucose + NADP+ <=> GDP-4-dehydro-6-deoxy-D-mannose + NADPH + H+ (R05692, EC 1.1.1.271). Catalysed by GDP-L-fucose synthase: LIC080.

Further reactions
  D-Fructose 6-phosphate => D-Fructose 1,6-bisphosphate. ATP + D-Fructose 6-phosphate <=> ADP + D-Fructose 1,6-bisphosphate (R00756, EC 2.7.1.11). Catalysed by 6-phosphofructokinase 1: pfp (LI0052).
  D-Fructose 1,6-bisphosphate => D-Fructose 6-phosphate. D-Fructose 1,6-bisphosphate + H2O <=> D-Fructose 6-phosphate + Orthophosphate (R00762, EC 3.1.3.11). Catalysed by fructose-1,6-bisphosphatase II: glpX (LI0228); fructose-1,6-bisphosphatase I: fbp (LI0369).
  D-Fructose 1,6-bisphosphate <=> D-Glyceraldehyde 3-phosphate. D-Fructose 1,6-bisphosphate <=> Glycerone phosphate + D-Glyceraldehyde 3-phosphate (R01068, EC 4.1.2.13). Catalysed by fructose-bisphosphate aldolase, class II: fba (LI0763).
  D-Glyceraldehyde 3-phosphate <=> Glycerone phosphate (R01015, EC 5.3.1.1). Catalysed by triosephosphate isomerase (TIM): tpiA (LI1132).
  D-Fructose 1-phosphate <=> Glycerone phosphate + D-Glyceraldehyde (R02568, EC 4.1.2.13). Catalysed by fructose-bisphosphate aldolase, class II: fba.
  D-Allose 6-phosphate <=> D-Allulose 6-phosphate (R09030, EC 5.3.1.6). Catalysed by ribose 5-phosphate isomerase B: rpiB (LI0609).

Modules complete in this genome
  GDP-L-Fuc biosynthesis, GDP-Man => GDP-L-Fuc (M01016)
  GDP-Man biosynthesis, Fru-6P => GDP-Man (M01000)
